D-Alanine metabolism in Candidatus Kinetoplastibacterium galatii TCC219
Subsystem of Path2Models BMID000000142499, a genome-scale metabolic model of Candidatus Kinetoplastibacterium galatii TCC219. It holds 1 reaction and 1 gene.
The model assigns no subsystems; reactions are grouped by the KEGG pathway of their KEGG reaction, so a group may be only a fragment of its pathway. Arrows are two-way because the pipeline did not curate directions.

1. D-alanine:D-alanine ligase (ADP-forming), EC 6.3.2.4
   H(+) + D-alanyl-D-alanine + ADP + phosphate <-> 2 D-alanine zwitterion + ATP  (intracellular)
   Genes: ST1E_0978
   KEGG R01150